One subsystem of Astrocyte with PAP GSMM (SchroederLabWSU/ecMMU1868-TPS), a genome-scale metabolic model of Mus musculus: 32 reactions and 18 genes.

- ATP + 1.31337 prot_Q9CPP1 + D-Tagatose → D-Tagatofuranose 6-Phosphate + ADP + H+ in the cytoplasm. Ketohexokinase, encoded by Khk.
- D-Tagatofuranose 6-Phosphate + 0.183301 prot_P05063 → Dihydroxyacetone Phosphate + D-Glyceraldehyde in the cytoplasm. Fructose-Bisphosphate Aldolase, encoded by Aldoc.
- Dihydroxyacetone Phosphate + D-Glyceraldehyde + 5489.03 prot_Q3TJ66 → D-Tagatose 1-Phosphate in the cytoplasm. D-Tagatose 1-phosphate D-glyceraldehyde-3-phosphate-lyase (reversible), encoded by Aldob.
- 0.183887 prot_Q3TJ66 + D-Tagatose 1-Phosphate → Dihydroxyacetone Phosphate + D-Glyceraldehyde in the cytoplasm. D-Tagatose 1-phosphate D-glyceraldehyde-3-phosphate-lyase, encoded by Aldob.
- Dihydroxyacetone Phosphate + D-Glyceraldehyde + 5471.53 prot_P05063 → D-Tagatofuranose 6-Phosphate in the cytoplasm. Fructose-Bisphosphate Aldolase (reversible), encoded by Aldoc.
- D-Tagatofuranose 6-Phosphate + 0.183887 prot_Q3TJ66 → Dihydroxyacetone Phosphate + D-Glyceraldehyde in the cytoplasm. Fructose-Bisphosphate Aldolase, encoded by Aldob.
- Dihydroxyacetone Phosphate + D-Glyceraldehyde + 5489.03 prot_Q3TJ66 → D-Tagatofuranose 6-Phosphate in the cytoplasm. Fructose-Bisphosphate Aldolase (reversible), encoded by Aldob.
- D-Tagatofuranose 6-Phosphate + 0.209939 prot_A6ZI44 → Dihydroxyacetone Phosphate + D-Glyceraldehyde in the cytoplasm. Fructose-Bisphosphate Aldolase, encoded by Aldoa.
- Dihydroxyacetone Phosphate + D-Glyceraldehyde + 6266.67 prot_A6ZI44 → D-Tagatofuranose 6-Phosphate in the cytoplasm. Fructose-Bisphosphate Aldolase (reversible), encoded by Aldoa.
- ATP + 1.31337 prot_Q9CPP1 + D-Tagatose → ADP + H+ + D-Tagatose 1-Phosphate in the cytoplasm. Ketohexokinase (D-tagatose), encoded by Khk.
- H2O [extracellular] + 0.167085 prot_P31240 [cytoplasm] + Sucrose [extracellular] → D-Fructose [extracellular] + D-Glucose [extracellular]. Sucrose hydrolyzing enxyme  extracellular (EC 2.4.1.10, 2.4.1.4, 2.4.1.9, 3.2.1.10, 3.2.1.20, 3.2.1.26, 3.2.1.48), encoded by Sis.
- H2O [extracellular] + 0.0116604 prot_Q6XK23 [cytoplasm] + Sucrose [extracellular] → D-Fructose [extracellular] + D-Glucose [extracellular]. Sucrose hydrolyzing enxyme  extracellular (EC 2.4.1.10, 2.4.1.4, 2.4.1.9, 3.2.1.10, 3.2.1.20, 3.2.1.26, 3.2.1.48), encoded by Mgam.
- D-Glucose [Golgi] + 0.112773 prot_A0A077S9Z6 [cytoplasm] + 0.0575515 prot_Q05CE5 [cytoplasm] + Uridine-5'-Diphosphate-D-Galactose [Golgi] → H+ [Golgi] + Lactose [Golgi] + Uridine Diphosphate [Golgi]. UDPgalactose:D-glucose 4-beta-D-galactosyltransferase, Golgi apparatus (EC 2.4.1.22), encoded by Lalba and B4galt1.
- D-Glucose [Golgi] + 0.608614 prot_B1ASJ2 [cytoplasm] + Uridine-5'-Diphosphate-D-Galactose [Golgi] → H+ [Golgi] + Lactose [Golgi] + Uridine Diphosphate [Golgi]. UDPgalactose:D-glucose 4-beta-D-galactosyltransferase, Golgi apparatus (EC 2.4.1.22), encoded by B4galt2.
- ATP + D-Galactose + 1.35086 prot_Q80UL3 → ADP + (2R,3R,4S,5R,6R)-3,4,5-Trihydroxy-6-(Hydroxymethyl)Oxan-2-Yl Phosphate + H+ in the cytoplasm. Galactokinase (EC 2.7.1.6), encoded by Galk1.
- (2R,3R,4S,5R,6R)-3,4,5-Trihydroxy-6-(Hydroxymethyl)Oxan-2-Yl Phosphate + H+ + 0.0212075 prot_A0A8V5KX58 + Uridine-5'-TrIphosphate → Diphosphate + Uridine-5'-Diphosphate-D-Galactose in the cytoplasm. Galactose 1 phosphate uridylyltransferase (EC 2.7.7.10, 2.7.7.64), encoded by Galt.
- Diphosphate + 0.0212075 prot_A0A8V5KX58 + Uridine-5'-Diphosphate-D-Galactose → (2R,3R,4S,5R,6R)-3,4,5-Trihydroxy-6-(Hydroxymethyl)Oxan-2-Yl Phosphate + H+ + Uridine-5'-TrIphosphate in the cytoplasm. Galactose 1 phosphate uridylyltransferase (reversible) (EC 2.7.7.10, 2.7.7.64), encoded by Galt.
- (2R,3R,4S,5R,6R)-3,4,5-Trihydroxy-6-(Hydroxymethyl)Oxan-2-Yl Phosphate + 0.0212075 prot_A0A8V5KX58 + Uridine-5'-Diphosphate-Glucose → D-Glucose 1-Phosphate + Uridine-5'-Diphosphate-D-Galactose in the cytoplasm. UDPglucose--hexose-1-phosphate uridylyltransferase (EC 2.7.7.12), encoded by Galt.
- D-Glucose 1-Phosphate + H+ + 0.165632 prot_Q3U548 + Uridine-5'-TrIphosphate → Diphosphate + Uridine-5'-Diphosphate-Glucose in the cytoplasm. UTP-glucose-1-phosphate uridylyltransferase (irreversible) (EC 2.7.7.64, 2.7.7.9), encoded by Ugp2.
- Diphosphate + 2.43727 prot_Q3U548 + Uridine-5'-Diphosphate-Glucose → D-Glucose 1-Phosphate + H+ + Uridine-5'-TrIphosphate in the cytoplasm. UTP-glucose-1-phosphate uridylyltransferase (irreversible) (reversible) (EC 2.7.7.64, 2.7.7.9), encoded by Ugp2.
- D-Glucose 1-Phosphate + 0.0212075 prot_A0A8V5KX58 + Uridine-5'-Diphosphate-D-Galactose → (2R,3R,4S,5R,6R)-3,4,5-Trihydroxy-6-(Hydroxymethyl)Oxan-2-Yl Phosphate + Uridine-5'-Diphosphate-Glucose in the cytoplasm. UDPglucose--hexose-1-phosphate uridylyltransferase (reversible) (EC 2.7.7.12), encoded by Galt.
- 0.0123294 prot_B1AV53 + Uridine-5'-Diphosphate-Glucose → Uridine-5'-Diphosphate-D-Galactose in the cytoplasm. UDPglucose 4-epimerase (EC 5.1.3.2), encoded by Gale.
- 0.0123294 prot_B1AV53 + Uridine-5'-Diphosphate-D-Galactose → Uridine-5'-Diphosphate-Glucose in the cytoplasm. UDPglucose 4-epimerase (reversible) (EC 5.1.3.2), encoded by Gale.
- ATP + D-Galactose + 1.82422 prot_Q8BMX0 → ADP + (2R,3R,4S,5R,6R)-3,4,5-Trihydroxy-6-(Hydroxymethyl)Oxan-2-Yl Phosphate + H+ in the cytoplasm. Galactokinase (EC 2.7.1.6), encoded by Galk2.
- D-Galactose + H+ + NADPH + 18.9058 prot_P45376 → Galactitol + NADP+ in the cytoplasm. D-Galactose:NADP+ 1-oxidoreductase (EC 1.1.1.21), encoded by Akr1b1.
- Galactitol + NADP+ + 0.0694095 prot_P45376 → D-Galactose + H+ + NADPH in the cytoplasm. D-Galactose:NADP+ 1-oxidoreductase (reversible) (EC 1.1.1.21), encoded by Akr1b1.
- D-Galactose + H+ + NADPH + 0.379509 prot_Q3UJW9 → Galactitol + NADP+ in the cytoplasm. D-Galactose:NADP+ 1-oxidoreductase (EC 1.1.1.21), encoded by Akr1a1.
- Galactitol + NADP+ + 0.379509 prot_Q3UJW9 → D-Galactose + H+ + NADPH in the cytoplasm. D-Galactose:NADP+ 1-oxidoreductase (reversible) (EC 1.1.1.21), encoded by Akr1a1.
- Lactose [extracellular] + NAD+ [extracellular] + 0.915963 prot_standard [cytoplasm] → 3-Ketolactose [extracellular] + H+ [extracellular] + NADH [extracellular]. Lactose: (Acceptor) 3-Oxidoreductase, no gene assigned.
- 3-Ketolactose [extracellular] + H+ [extracellular] + NADH [extracellular] + 0.915963 prot_standard [cytoplasm] → Lactose [extracellular] + NAD+ [extracellular]. Lactose: (Acceptor) 3-Oxidoreductase (reversible), no gene assigned.
- H2O [extracellular] + Lactose [extracellular] + 2.35809 prot_Q3TZ78 [cytoplasm] → D-Galactose [extracellular] + D-Glucose [extracellular]. B-galactosidase, extracellular (EC 3.2.1.108, 3.2.1.23), encoded by Lct.
- H2O [extracellular] + Lactose [extracellular] + 0.00322403 prot_Q3TAW7 [cytoplasm] → D-Galactose [extracellular] + D-Glucose [extracellular]. B-galactosidase, extracellular (EC 3.2.1.108, 3.2.1.23), encoded by Glb1.

Subsystem: Galactose metabolism